One subsystem of GCF_964246075.1 (pascalaldo/bigg_models_data), a genome-scale metabolic model of an organism or community that the file does not name: 20 reactions and 15 genes.
The model file names no subsystems; reactions are grouped by the subsystem or pathway that their identifiers have in BiGG, VMH, KEGG or MetaCyc, so a group may be only a fragment of its pathway.

- L-Alanine + (S)-Methylmalonate semialdehyde <=> L-3-Amino-isobutanoate + Pyruvate in the cytosol. L 3 aminoisobutyrate transaminase, no gene assigned.
- 2-Oxobutanoate + H+ + Pyruvate => (S)-2-Aceto-2-hydroxybutanoate + CO2 in the cytosol. 2-aceto-2-hydroxybutanoate synthase (EC 2.2.1.6), encoded by CLOINNGCF_964246075_02505 or CLOINNGCF_964246075_02510 or CLOINNGCF_964246075_06575 or (CLOINNGCF_964246075_02505 and CLOINNGCF_964246075_02510) or (CLOINNGCF_964246075_02505 and CLOINNGCF_964246075_06575).
- (S)-2-Aceto-2-hydroxybutanoate + H+ + NADPH <=> (R)-2,3-Dihydroxy-3-methylpentanoate + NADP+ in the cytosol. Ketol-acid reductoisomerase (2-Acetolactate) (EC 1.1.1.86), encoded by CLOINNGCF_964246075_06565.
- (R)-2,3-Dihydroxy-3-methylpentanoate => (S)-3-Methyl-2-oxopentanoate + H2O in the cytosol. Dihydroxy-acid dehydratase (2,3-dihydroxy-3-methylpentanoate) (EC 4.2.1.9), encoded by CLOINNGCF_964246075_06560.
- H2O + L-Isoleucine + NAD+ <=> (S)-3-Methyl-2-oxopentanoate + H+ + NADH + Ammonium in the cytosol. Valine dehydrogenase, no gene assigned.
- 2-Oxoglutarate + L-Isoleucine <=> (S)-3-Methyl-2-oxopentanoate + L-Glutamate in the cytosol. Isoleucine transaminase (EC 2.6.1.42), encoded by CLOINNGCF_964246075_19020.
- 2-Oxoglutarate + L-Leucine <=> 4-Methyl-2-oxopentanoate + L-Glutamate in the cytosol. Leucine transaminase (EC 2.6.1.42, 2.6.1.6, 2.6.1.67), encoded by CLOINNGCF_964246075_19020.
- H2O + L-Leucine + NAD+ <=> 4-Methyl-2-oxopentanoate + H+ + NADH + Ammonium in the cytosol. L leucine dehydrogenase (EC 1.4.1.9), no gene assigned.
- 2-Oxoglutarate + L-Valine <=> 3-Methyl-2-oxobutanoate + L-Glutamate in the cytosol. Valine transaminase (EC 2.6.1.42, 2.6.1.6), encoded by CLOINNGCF_964246075_19020.
- 3-Methyl-2-oxobutanoate + Acetyl-CoA + H2O => 3-Carboxy-3-hydroxy-4-methylpentanoate + CoA + H+ in the cytosol. 2-isopropylmalate synthase (EC 2.3.3.13), encoded by CLOINNGCF_964246075_20045.
- 2-Isopropylmaleate + H2O <=> 3-Carboxy-3-hydroxy-4-methylpentanoate in the cytosol. 2-isopropylmalate hydratase (EC 4.2.1.33), encoded by CLOINNGCF_964246075_20035 and CLOINNGCF_964246075_20040.
- 3-Methyl-2-oxobutanoate + L-Alanine <=> Pyruvate + L-Valine in the cytosol. Valine-pyruvate aminotransferase (EC 2.6.1.66), encoded by CLOINNGCF_964246075_06500.
- H+ + 2 Pyruvate => (S)-2-Acetolactate + CO2 in the cytosol. Acetolactate synthase (EC 2.2.1.6), encoded by CLOINNGCF_964246075_02505 or CLOINNGCF_964246075_02510 or CLOINNGCF_964246075_06575 or (CLOINNGCF_964246075_02505 and CLOINNGCF_964246075_02510).
- (R)-2,3-Dihydroxy-3-methylbutanoate + NADP+ <=> (S)-2-Acetolactate + H+ + NADPH in the cytosol. Ketol-acid reductoisomerase (2,3-dihydroxy-3-methylbutanoate) (EC 1.1.1.383, 1.1.1.86), encoded by CLOINNGCF_964246075_06565.
- (R)-2,3-Dihydroxy-3-methylbutanoate => 3-Methyl-2-oxobutanoate + H2O in the cytosol. Dihydroxy-acid dehydratase (2,3-dihydroxy-3-methylbutanoate) (EC 4.2.1.9), encoded by CLOINNGCF_964246075_06560.
- 3-Carboxy-2-hydroxy-4-methylpentanoate + NAD+ => 3-Carboxy-4-methyl-2-oxopentanoate + H+ + NADH in the cytosol. 3-isopropylmalate dehydrogenase (EC 1.1.1.85), encoded by CLOINNGCF_964246075_03305 or CLOINNGCF_964246075_20030.
- 3-Carboxy-4-methyl-2-oxopentanoate + H+ => 4-Methyl-2-oxopentanoate + CO2 in the cytosol. 2-Oxo-4-methyl-3-carboxypentanoate decarboxylation (EC 1.1.1.85), encoded by CLOINNGCF_964246075_03305 or CLOINNGCF_964246075_20030 (can also be spontaneous).
- 3-Carboxy-2-hydroxy-4-methylpentanoate <=> 2-Isopropylmaleate + H2O in the cytosol. 3-isopropylmalate dehydratase (EC 4.2.1.33), encoded by CLOINNGCF_964246075_20035 and CLOINNGCF_964246075_20040.
- FAD + 2-methylbutanoyl-CoA => Trans-2-Methylbut-2-enoyl-CoA + FADH2 + 4 H+ in the cytosol. MB2CFO, encoded by CLOINNGCF_964246075_16885.
- L-Threonine => 2-Oxobutanoate + Ammonium in the cytosol. L-threonine deaminase (EC 4.3.1.19), encoded by CLOINNGCF_964246075_06580 or CLOINNGCF_964246075_08655.

Subsystem: Valine, leucine, and isoleucine metabolism